reduced_model_ZeLa_P2_Bio145 (LewisLabUCSD/iCHO3K): PHENYLALANINE METABOLISM
Organism: an organism or community that the file does not name
14 reactions and 37 genes.

reaction | equation | compartment | EC | gene rule | PMID
L-Metanephrine:Oxygen Oxidoreductase (Deaminating) (Flavin-Containing) | h2o + o2 + metanephrine → hydrogen peroxide + 3-methoxy-4-hydroxyphenylglycolaldehyde + methylamine | cytosol | - | Maob or LOC100760815 | -
Catechol O-Methyltransferase | s-adenosyl-l-methionine + 3,4-dihydroxymandelate ⇌ H+ + s-adenosyl-l-homocysteine + 3-methoxy-4-hydroxymandelate | cytosol | - | Comt or LOC100751123 | -
Peroxidase | H+ [cytosol] + 2 h2o [cytosol] + H+ [endoplasmic reticulum] + 5,6-Dihydroxyindole [cytosol] ⇌ hydrogen peroxide [cytosol] + 2 h2o [endoplasmic reticulum] + dopamine o-quinone [cytosol] | several | - | LOC100757792 or Tpo or Prdx6 or Lpo or Epx | -
L-Tyrosine, L-Dopa:Oxygen Oxidoreductase | o2 + l-tyrosine → h2o + l-dopaquinone | cytosol | - | LOC100752294 | -
L-Phenylalanine oxidase | h2o + o2 + l-phenylalanine → ammonium + hydrogen peroxide + phenylpyruvate | cytosol | 1.4.3.2 | LOC100753207 or Il4i1 | -
phenylalanine transaminase | 2-oxoglutarate + l-phenylalanine ⇌ l-glutamate(1-) + phenylpyruvate | cytosol | 2.6.1.1, 2.6.1.5, 2.6.1.57 | Got1 or Got1l1 | -
Phenylpyruvate:oxygen oxidoreductase (hydroxylating,decarboxylating) | o2 + phenylpyruvate → co2 + 2-hydroxyphenylacetate | cytosol | 1.13.11.27 | Hpd or Hpdl | -
phenylalanine transaminase (m) | 2-oxoglutarate + l-phenylalanine ⇌ l-glutamate(1-) + phenylpyruvate | mitochondrion | 2.6.1.1, 2.6.1.5, 2.6.1.57 | Tat or Got2 | -
L-Phenylalanine carboxy-lyase | H+ + l-phenylalanine → co2 + phenethylamine | cytosol | 4.1.1.28, 4.1.1.53 | Ddc | -
Phenethylamine oxidase | h2o + o2 + phenethylamine → ammonium + hydrogen peroxide + phenylacetaldehyde | cytosol | 1.4.3.21, 1.4.3.22, 1.4.3.4 | Aoc2 or LOC100760815 or LOC100763954 or Maob or Aoc2 or LOC100771382 or Aoc3 | -
Phenylacetaldehyde:NAD+ oxidoreductase Phenylalanine metabolism / Styrene degradation EC:1.2.1.5 EC:1.2.1.39 | h2o + NAD+ + phenylacetaldehyde ⇌ 2 H+ + NADH + phenylacetic acid | cytosol | - | Aldh1a3 or LOC100755596 or LOC100761706 or LOC100768654 or LOC100757658 or LOC100757371 or LOC100768367 or Aldh7a1 or Aldh9a1 or Aldh3b2 or Aldh1a2 or LOC100756470 or Aldh8a1 | -
phenylacetate-CoA ligase | atp c10h12n5o13p3 + CoA + phenylacetic acid → amp c10h12n5o7p + diphosphate + phenylacetyl-coa | cytosol | 6.2.1.30 | - | -
Glycine N-Acyltransferase | glycine + phenylacetyl-coa → H+ + CoA + phenylacetylglycine | cytosol | - | LOC100774725 | -
aldehyde dehydrogenase (phenylacetaldehyde, NADP) | h2o + NADP+ + phenylacetaldehyde → 2 H+ + NADPH + phenylacetic acid | cytosol | 1.2.1.19, 1.2.1.5 | Aldh1a3 or LOC100755596 or LOC100757658 or LOC100757371 or Aldh3b2 or LOC100756470 | -